Roseburia hominis A2-183 (liaochen1988/DFdynamics), a genome-scale metabolic model of Roseburia hominis: subsystems with one or two reactions
The model file names no subsystems; reactions are grouped by the subsystem or pathway that their identifiers have in BiGG, VMH, KEGG or MetaCyc, so a group may be only a fragment of its pathway.

1. Salicin 6 phosphate glucohydrolase, EC 3.2.1.86
   H2O + Salicin 6-phosphate => 2-(Hydroxymethyl)phenol + beta-D-glucose 6-phosphate  (cytoplasm)
   Genes: g.26995.CDS.604
2. pyruvatethiamin diphosphate acetaldehydetransferase, EC 2.2.1.6
   H+ + pyruvate + Thiamine diphosphate => CO2 + Hydroxy ethyl Thiamin diphosphate  (cytoplasm)
   Genes: (585394.18.peg.1257 and 585394.18.peg.1627) or (585394.18.peg.897 and 585394.18.peg.898)
Subsystem: Energy Production and Conversion

1. Acetoacetyl Coenzyme A:Acetate Coa-Transferase, EC 6.2.1.16
   acetoacetate + ATP + CoA => Acetoacetyl-CoA + AMP + Diphosphate  (cytoplasm)
   Genes: (g.26995.CDS.708 or g.26995.CDS.1319 or g.26995.CDS.1124) and unknown gene
2. S Propane 1 2 diol dehydratase, EC 4.2.1.28
   (S)-propane-1,2-diol => H2O + Propanal  (cytoplasm)
Subsystem: Propanoate metabolism

1. (S)-2-methylbutanoyl-CoA:oxygen 2,3-oxidoreductase, EC 1.3.8.1
   2 2-methylbutanoyl-CoA(4-) + O2 => 2 2-methylcrotonoyl-CoA(4-) + 2 H2O  (cytoplasm)
   Genes: g.26995.CDS.318 or g.26995.CDS.1559
2. di-trans,poly-cis-Decaprenyl-diphosphate:isopentenyl-diphosphate, EC 2.5.1.31
   7 Isopentenyl diphosphate + trans,trans,cis-Geranylgeranyl diphosphate => 7 Diphosphate + Undecaprenyl diphosphate  (cytoplasm)
   Genes: g.26995.CDS.1906
Subsystem: Lipids

1. Hexosaminidase, EC 3.2.1.52
   N,N-diacetylchitobiose + H2O <=> 2 N-acetyl-D-glucosamine  (cytoplasm)
   Genes: g.26995.CDS.43 or g.26995.CDS.2802
2. UDP-N-Acetylglucosamine 4-Epimerase, EC 5.1.3.7
   UDP-N-acetyl-alpha-D-glucosamine(2-) <=> UDP-N-acetyl-D-galactosamine(2-)  (cytoplasm)
   Genes: g.26995.CDS.1103 or g.26995.CDS.2704 or g.26995.CDS.2914 or g.26995.CDS.1988
Subsystem: Aminosugars metabolism

1. N-acetylmuramoyl-L-alanine amidase, EC 3.5.1.28
   N-Acetyl-D-muramoyl-L-alanine + H2O => N-Acetyl-D-muramoate + L-alanine  (cytoplasm)
   Genes: g.26995.CDS.47
2. glutamine synthetase (uaagmda), EC 6.3.1.2
   ATP + Ammonium + Undecaprenyl-diphospho-N-acetylmuramoyl-(N-acetylglucosamine)-L-ala-D-glu-meso-2,6-diaminopimeloyl-D-ala-D-ala => ADP + H+ + phosphate + Undecaprenyl-diphospho-N-acetylmuramoyl-(N-acetylglucosamine)-L-alanyl-D-glutaminyl-meso-2,6-diaminopimeloyl-D-alanyl-D-alanine  (cytoplasm)
   Genes: g.26995.CDS.1986
Subsystem: Peptidoglycan biosynthesis

1. S-adenosylmethione:2-demthylmenaquinone methyltransferase (menaquinone 7), reversed, EC 2.1.1.163
   S-Adenosyl-L-homocysteine + H+ + Menaquinone 7 => 2-Demethylmenaquinone 7 + S-Adenosyl-L-methionine  (cytoplasm)
Subsystem: Ubiquinone and other terpenoid-quinone biosynthesis

1. anthranilate synthase 2, EC 4.1.3.27
   chorismate + Ammonium => anthranilate + H2O + H+ + pyruvate  (cytoplasm)
   Genes: 585394.18.peg.1321 and 585394.18.peg.1322
2. phosphoribosylanthranilate isomerase, EC 5.3.1.24
   N-(5-Phospho-D-ribosyl)anthranilate <=> 1-(2-Carboxyphenylamino)-1-deoxy-D-ribulose 5-phosphate  (cytoplasm)
   Genes: 585394.18.peg.1324
Subsystem: Phenylalanine, tyrosine and tryptophan biosynthesis

1. ATP synthase (four protons for one ATP), EC 3.6.3.14
   ADP [cytoplasm] + 4 H+ [extracellular] + phosphate [cytoplasm] => ATP [cytoplasm] + H2O [cytoplasm] + 3 H+ [cytoplasm]
   Genes: unknown genes and (g.26995.CDS.3148 or g.26995.CDS.2612) and unknown gene and (g.26995.CDS.2198 or g.26995.CDS.3294) and (g.26995.CDS.2368 or g.26995.CDS.3280) and (g.26995.CDS.3233 or g.26995.CDS.2023) and unknown gene and (g.26995.CDS.3107 or g.26995.CDS.2345)
2. hydrogen:ferredoxin oxidoreductase, EC 1.12.7.2
   Reduced ferredoxin => Oxidized ferredoxin + Hydrogen  (cytoplasm)
Subsystem: Respiration

1. biotin-carboxyl-carrier-protein:carbon-dioxide ligase (ADP-forming)
   Holocarboxylase (biotin covalent bound to Lys residue of apoC) + ATP + Bicarbonate => ADP + Carboxybiotin-carboxyl-carrier protein + H+ + phosphate  (cytoplasm)
   Genes: unknown genes and g.26995.CDS.3126 and unknown gene
2. biotin-[acetyl-CoA-carboxylase] ligase, irreversible, EC 6.2.1.11, 6.3.4.9, 6.3.4.10, 6.3.4.11, 6.3.4.15
   Biotinyl-5-AMP + Diphosphate => ATP + Biotin + H+  (cytoplasm)
   Genes: 536231.5.peg.191
Subsystem: Biotin metabolism

1. cellobiose transport via PEPPyr PTS
   cellobiose [extracellular] + Phosphoenolpyruvate [cytoplasm] => 6-Phospho-beta-D-glucosyl-(1,4)-D-glucose [cytoplasm] + pyruvate [cytoplasm]
   Genes: unknown gene and g.26995.CDS.304
Subsystem: Transport, Inner Membrane

1. N-acetyl-L,L-diaminopimelate deacetylase, EC 3.5.1.47
   H2O + N6-Acetyl-LL-2,6-diaminoheptanedioate <=> LL-2,6-Diaminoheptanedioate + acetate  (cytoplasm)
   Genes: 585394.18.peg.1908
Subsystem: Lysine biosynthesis

1. 2-dehydro-3-deoxy-phosphogluconate aldolase, EC 4.1.2.14
   4-hydroxy-2-oxoglutarate(2-) <=> glyoxylate + pyruvate  (cytoplasm)
   Genes: g.26995.CDS.388 and g.26995.CDS.388
2. Glyoxylate Oxidase
   glyoxylate + H2O + NAD+ => 2 H+ + NADH + oxalate(2-)  (cytoplasm)
   Genes: 622312.4.peg.3048
Subsystem: Glyoxylate and dicarboxylate metabolism

1. 1,4-dihydroxy-2-naphthoate polyprenyltransferase, EC 2.5.1.74
   2-Demethylmenaquinone 7 + CO2 + NADH + Diphosphate => 1,4-Dihydroxy-2-naphthoate + all-trans-Heptaprenyl diphosphate + NAD+  (cytoplasm)
Subsystem: Coenzymes and prosthetic groups

1. GTP cyclohydrolase II, EC 3.5.4.25
   GTP + 3 H2O => 2,5-Diamino-6-hydroxy-4-(5-phosphoribosylamino)-pyrimidine + Formate + 2 H+ + Diphosphate  (cytoplasm)
   Genes: g.26995.CDS.3066
2. diaminohydroxyphosphoribosylaminopyrimidine deaminase, EC 3.5.4.26
   2,5-Diamino-6-hydroxy-4-(5-phosphoribosylamino)-pyrimidine + H2O + H+ => 5-Amino-6-(5-phosphoribosylamino)uracil + Ammonium  (cytoplasm)
   Genes: g.26995.CDS.3170 and g.26995.CDS.3170
Subsystem: Riboflavin metabolism

1. fatty-acid--CoA ligase (tetradecanoate)
   ATP + CoA + tetradecanoate (n-C14:0) <=> AMP + Diphosphate + Tetradecanoyl-CoA (n-C14:0CoA)  (cytoplasm)
   Genes: g.26995.CDS.708 or g.26995.CDS.1319 or g.26995.CDS.1124
Subsystem: Fatty Acid Degradation

1. Farnesyltranstransferase, EC 2.5.1.29
   Farnesyl diphosphate + Isopentenyl diphosphate => 2-trans,6-trans,10-trans-geranylgeranyl diphosphate(3-) + Diphosphate  (cytoplasm)
   Genes: g.26995.CDS.1284 or g.26995.CDS.1550
Subsystem: Cholesterol metabolism

1. Farnesyltranstransferase (Trans, Trans, Cis-Geranylgeranyl Diphosphate-Generating), EC 2.5.1.-
   Farnesyl diphosphate + Isopentenyl diphosphate => Diphosphate + trans,trans,cis-Geranylgeranyl diphosphate  (cytoplasm)
   Genes: g.26995.CDS.1906
Subsystem: N-Glycan biosynthesis

1. glycerol-3-phosphate cytidylyltransferase, EC 2.7.7.39
   CTP + Glycerol 3-phosphate + H+ => CDPglycerol + Diphosphate  (cytoplasm)
2. trans-hexaprenyltranstransferase, EC 2.5.1.30
   all-trans-Hexaprenyl diphosphate + Isopentenyl diphosphate => all-trans-Heptaprenyl diphosphate + Diphosphate  (cytoplasm)
   Genes: (unknown gene and g.26995.CDS.1284) or g.26995.CDS.1550
Subsystem: Teichoic acid biosynthesis

1. phosphoribosylglycinamide synthetase, EC 6.3.4.13
   ATP + Glycine + 5-Phospho-beta-D-ribosylamine => ADP + N1-(5-Phospho-D-ribosyl)glycinamide + H+ + phosphate  (cytoplasm)
   Genes: 585394.18.peg.852
2. phosphoribosylglycinamide formyltransferase, irreversible, EC 2.1.2.2
   10-Formyltetrahydrofolate + N1-(5-Phospho-D-ribosyl)glycinamide => N2-Formyl-N1-(5-phospho-D-ribosyl)glycinamide + H+ + 5,6,7,8-Tetrahydrofolate  (cytoplasm)
   Genes: 585394.18.peg.851
Subsystem: Purine synthesis

1. Gamma-glutamyltransferase, EC 2.3.2.2
   L-cysteinylglycine + L-glutamate(1-) => Reduced glutathione + H2O  (cytoplasm)
Subsystem: Glutathione metabolism

1. Glycogen synthase ADPGlc, EC 2.4.1.21
   ADP alpha-D-glucoside(2-) + glycogen(n-1) <=> ADP + Glycogen  (cytoplasm)
   Genes: g.26995.CDS.1917 or g.26995.CDS.1884
Subsystem: Glycogen and sucrose metabolism

1. Hydroxyacylglutathione Hydrolase, EC 3.1.2.6
   H2O + (R)-S-lactoylglutathionate(1-) => Reduced glutathione + H+ + (R)-lactate  (cytoplasm)
   Genes: g.26995.CDS.1251 or g.26995.CDS.2043
2. Methylglyoxal Synthase, EC 4.2.3.3
   Dihydroxyacetone phosphate => methylglyoxal + phosphate  (cytoplasm)
   Genes: g.26995.CDS.1785 or g.26995.CDS.1850
Subsystem: Methylglyoxal Metabolism

1. Hydrolysis of Glycylphenylalanine, EC 3.4.11.2
   Glycylphenylalanine + H2O <=> Glycine + L-phenylalanine  (cytoplasm)
   Genes: g.26995.CDS.1856 or g.26995.CDS.2986 or g.26995.CDS.2729
Subsystem: Alternate Carbon and Nitrogen source, Dipeptide Metabolism

1. D-glycero-D-manno-heptose 1,7-bisphosphate phosphatase, EC 3.1.3.82, 3.1.3.83
   D-Glycero-D-manno-heptose 1,7-bisphosphate + H2O => D-Glycero-D-manno-heptose 1-phosphate + phosphate  (cytoplasm)
   Genes: g.26995.CDS.686
2. 3-deoxy-manno-octulosonate cytidylyltransferase, EC 2.7.7.38
   CTP + 3-Deoxy-D-manno-2-octulosonate => CMP-3-deoxy-D-manno-octulosonate + Diphosphate  (cytoplasm)
   Genes: 622312.4.peg.3236
Subsystem: Lipopolysaccharide Biosynthesis / Recycling

1. 3 hydroxyisobutyrate dehydrogenase, EC 1.1.1.31
   3-hydroxy-2-methylpropanoate + NAD+ => 2-methyl-3-oxopropanoate + H+ + NADH  (cytoplasm)
   Genes: g.26995.CDS.737
2. Histidinol-phosphate aminotransferase (EC 2.6.1.9)
   2-Oxoglutarate + L-Histidinol phosphate <=> L-glutamate(1-) + 3-(Imidazol-4-yl)-2-oxopropyl phosphate  (cytoplasm)
   Genes: 585394.18.peg.2200
Subsystem: Amino acids and related molecules

1. inositol 2 dehydrogenase, EC 1.1.1.18
   myo-inositol + NAD+ => 2-Inosose + H+ + NADH  (cytoplasm)
   Genes: g.26995.CDS.869
2. Pyruvate,phosphate dikinase., EC 2.7.9.1
   ATP + phosphate + pyruvate => AMP + H+ + Phosphoenolpyruvate + Diphosphate  (cytoplasm)
   Genes: g.26995.CDS.1045
Subsystem: Central Metabolism

1. L-arogenate:2-oxoglutarate aminotransferase, EC 2.6.1.57
   L-Arogenate + Oxaloacetate <=> L-aspartate(1-) + Prephenate  (cytoplasm)
   Genes: 585394.18.peg.2201
Subsystem: Phenylalanine metabolism

1. malic enzyme (NAD), EC 1.1.1.38
   (S)-malate(2-) + NAD+ => CO2 + NADH + pyruvate  (cytoplasm)
   Genes: g.26995.CDS.1797
2. Inorganic Diphosphatase, EC 3.6.1.1
   H2O + Diphosphate => H+ + 2 phosphate  (cytoplasm)
   Genes: g.26995.CDS.2012
Subsystem: Anaplerotic Reactions

1. NAD kinase (dTTP), EC 2.7.1.23
   dTTP + NAD+ => dTDP + H+ + NADP+  (cytoplasm)
   Genes: g.26995.CDS.1993
Subsystem: Nucleotides and nucleic acids

1. NAPRTase, EC 2.4.2.11
   H+ + Nicotinate + 5-Phospho-alpha-D-ribose 1-diphosphate => Nicotinate D-ribonucleotide + Diphosphate  (cytoplasm)
   Genes: g.26995.CDS.2692
Subsystem: Nicotinate and nicotinamide metabolism

1. Spore photoproduct lyase (EC 4.1.99.-)
   2-Methylnaphthalene + Fumarate => Naphthyl-2-methyl-succinic acid  (cytoplasm)
   Genes: g.26995.CDS.2074
Subsystem: Naphthalene degradation

1. 5-Nucleotidase (dTMP), EC 3.1.3.35, 3.1.3.5, 3.1.3.89
   H2O + NMN => phosphate + N-Ribosylnicotinamide  (cytoplasm)
   Genes: g.26995.CDS.3035
Subsystem: Vitamin B2 metabolism

1. precorrin-8X methylmutase, EC 5.4.1.2
   H+ + Precorrin 8 => Hydrogenobyrinate  (cytoplasm)
   Genes: g.26995.CDS.1074
Subsystem: Cofactor biosynthesis: Vitamin B12

1. Phosphopantothenate-Cysteine Ligase, EC 6.3.2.-, 6.3.2.5
   D-4-Phosphopantothenate + ATP + L-cysteine => N-((R)-4-Phosphopantothenoyl)-L-cysteine + AMP + H+ + Diphosphate  (cytoplasm)
   Genes: g.26995.CDS.266
Subsystem: CoA Biosynthesis

1. Isochorismate pyruvate-lyase (salicylate-forming), EC 4.1.99.-
   Isochorismate => pyruvate + Salicylic acid, o-Hydroxybenzoic acid  (cytoplasm)
   Genes: g.26995.CDS.2074
Subsystem: Biosynthesis of siderophore group nonribosomal peptides

1. D sorbitol transport via PEPPyr PTS
   Phosphoenolpyruvate [cytoplasm] + D-glucitol [extracellular] => pyruvate [cytoplasm] + D-Sorbitol 6-phosphate [cytoplasm]
   Genes: (g.26995.CDS.1646 or g.26995.CDS.2439) and g.26995.CDS.1517 and unknown genes
Subsystem: PEP-dependent transporter

1. Superoxide Dismutase, EC 1.15.1.1
   2 H+ + 2 superoxide => Hydrogen peroxide + O2  (cytoplasm)
   Genes: g.26995.CDS.1534
Subsystem: ROS Detoxification

1. serine-pyruvate aminotransferase, EC 2.6.1.51
   pyruvate + L-serine <=> L-alanine + 3-hydroxypyruvate  (cytoplasm)
   Genes: unknown gene and g.26995.CDS.1287
Subsystem: Alanine, aspartate and glutamate metabolism

1. dTDP-4-dehydrorhamnose reductase, reversible, EC 1.1.1.133
   dTDP-4-dehydro-6-deoxy-L-mannose(2-) + H+ + NADPH <=> dTDP-L-rhamnose + NADP+  (cytoplasm)
   Genes: g.26995.CDS.2015
2. Glucosyltransferase IV, reversible, EC 2.4.1.-
   phosphate + Sucrose <=> D-Fructose + D-Glucose 1-phosphate  (cytoplasm)
   Genes: 536231.5.peg.1236
Subsystem: Lipopolysaccharide biosynthesis

1. hydrogen peroxide reductase (thioredoxin), EC 1.11.1.7
   Hydrogen peroxide + Reduced thioredoxin => 2 H2O + Oxidized thioredoxin  (cytoplasm)
   Genes: g.26995.CDS.1895
Subsystem: Cofactor and Prosthetic Group Metabolism

1. Thiamin Pyrophosphokinase (Ec 2.7.6.2)
   ATP + Thiamin => AMP + H+ + Thiamine diphosphate  (cytoplasm)
   Genes: g.26995.CDS.2412
2. 4-amino-5-hydroxymethyl-2-methylpyrimidine synthetase
   5-amino-1-(5-phospho-D-ribosyl)imidazole + H2O => 4-Amino-5-hydroxymethyl-2-methylpyrimidine + glycolaldehyde + 0.5 O2 + phosphate  (cytoplasm)
   Genes: 536231.5.peg.3073
Subsystem: Thiamine metabolism

1. Thioredoxin reductase (EC 1.8.1.9)
   H+ + NADPH + Oxidized thioredoxin <=> NADP+ + Reduced thioredoxin  (cytoplasm)
   Genes: g.26995.CDS.285
2. AMP,sulfite:(FAD) oxidoreductase, EC 1.8.99.2
   AMP + FAD + 2 H+ + Sulfite <=> 5-adenylyl sulfate(2-) + FADH2  (cytoplasm)
   Genes: 536231.5.peg.1045 and 536231.5.peg.1046
Subsystem: Sulfur metabolism

1. tryptophan transaminase, EC 2.6.1.27
   2-Oxoglutarate + L-tryptophan <=> L-glutamate(1-) + Indolepyruvate  (cytoplasm)
   Genes: 585394.18.peg.2200
Subsystem: Tryptophan metabolism

1. P1,P4-Bis(5-nucleosyl)-tetraphosphate nucleotidohydrolase, EC 3.6.1.17
   H2O + P1,P4-Bis(5-uridyl) tetraphosphate; UppppU <=> 2 H+ + UMP + UTP  (cytoplasm)
   Genes: g.26995.CDS.4 or g.26995.CDS.3232
2. dCMP deaminase irreversible, EC 3.5.4.12
   dCMP + H2O + H+ => dUMP + Ammonium  (cytoplasm)
   Genes: 592010.4.peg.984
Subsystem: Pyrimidine catabolism

1. Urik3, EC 2.7.1.48
   ITP(3-) + Uridine => H+ + IDP(3-) + UMP  (cytoplasm)
   Genes: g.26995.CDS.329 or g.26995.CDS.1369
2. pyrimidine-nucleoside phosphorylase (cytosine), EC 2.4.2.2
   cytosine + alpha-D-Ribose 1-phosphate => Cytidine + phosphate  (cytoplasm)
   Genes: 592015.5.peg.1422
Subsystem: Pyrimidine metabolism

1. Isocitrate:NADP+ Oxidoreductase (Decarboxylating) Ec:1.1.1.42
   Isocitrate + NADP+ <=> oxalatosuccinate(3-) + H+ + NADPH  (cytoplasm)
   Genes: g.26995.CDS.1876
2. Oxalosuccinate:NADP+ Oxidoreductase (Decarboxylating) Ec:1.1.1.42
   oxalatosuccinate(3-) + H+ => 2-Oxoglutarate + CO2  (cytoplasm)
   Genes: g.26995.CDS.1876
Subsystem: Citrate cycle (TCA cycle)

1. N-Acetylglucosamine Kinase, EC 2.7.1.59
   N-acetyl-D-glucosamine + ATP => N-acetyl-D-glucosamine 6-phosphate(2-) + ADP + H+  (cytoplasm)
Subsystem: Murein Recycling

1. acylphosphatase (2), EC 3.6.1.7
   Acetyl phosphate + H2O => acetate + H+ + phosphate  (cytoplasm)
   Genes: 536231.5.peg.3195
Subsystem: Pyruvate Met

1. 4-hydroxythreonine-4-phosphate dehydrogenase, EC 1.1.1.262
   2-Amino-3-oxo-4-phosphonooxybutyrate + H+ => 3-Amino-2-oxopropyl phosphate + CO2  (cytoplasm)
Subsystem: Vitamin B6 metabolism

1. Myo-Inositol 3-Phosphatase, EC 3.1.3.25
   H2O + 1D-myo-inositol 3-phosphate(2-) => myo-inositol + phosphate  (cytoplasm)
   Genes: 536231.5.peg.2831
2. Myo-Inositol 4-Phosphatase, EC 3.1.3.25
   H2O + 1D-myo-inositol 4-phosphate(2-) => myo-inositol + phosphate  (cytoplasm)
   Genes: 536231.5.peg.2831
Subsystem: Inositol phosphate metabolism

1. 3-oxoadipate enol-lactone hydrolase, EC 3.1.1.24
   5-Oxo-4,5-dihydrofuran-2-acetate + H2O => 3-Oxoadipate + H+  (cytoplasm)
   Genes: 536231.5.peg.2074
Subsystem: Aromatic Compounds Degradation, B Ketoadipate pathway

1. pyruvate dehydrogenase (lipoamide), EC 1.2.4.1
   H+ + lipoamide + pyruvate => S-Acetyldihydrolipoamide + CO2  (cytoplasm)
2. pyruvate dehydrogenase (dihydrolipoamide) reversible, EC 2.3.1.12
   S-Acetyldihydrolipoamide + CoA <=> Acetyl-CoA + dihydrolipoamide  (cytoplasm)
Subsystem: Gluconeogenesis

1. pullulane hydrolysis by alpha-1,6 pullulanase and alpha-amylase, EC 3.2.1.41
   399 H2O + pullulan (n=1200 repeat units, alpha-1,4 and alph-1,6 bounds) => 400 maltotriose  (extracellular)
Subsystem: Starch metabolism

1. raffinose transport via ABC system (import)
   ATP [cytoplasm] + H2O [cytoplasm] + Raffinose [extracellular] => ADP [cytoplasm] + H+ [cytoplasm] + phosphate [cytoplasm] + Raffinose [cytoplasm]
2. nitrate transport via ABC system
   ATP [cytoplasm] + H2O [cytoplasm] + Nitrate [extracellular] => ADP [cytoplasm] + H+ [cytoplasm] + Nitrate [cytoplasm] + phosphate [cytoplasm]
   Genes: 622312.4.peg.3980
Subsystem: ATP-driven transport

1. raffinose hydrolyzing enzyme, EC 3.2.1.26
   H2O + Raffinose => D-Fructose + Melibiose  (cytoplasm)
   Genes: 536231.5.peg.1237
Subsystem: Raffinose Metabolism

1. Sulfate Adenylyltransferase, EC 2.7.7.4
   ATP + H+ + sulfate => 5-adenylyl sulfate(2-) + Diphosphate  (cytoplasm)
   Genes: 536231.5.peg.1047 and 536231.5.peg.1048
Subsystem: Nucleotides

1. Selenophosphate Synthase, EC 2.7.9.3
   ATP + H2O + Selenide => AMP + phosphate + Selenophosphate  (cytoplasm)
   Genes: 536231.5.peg.1857
Subsystem: Selenoamino acid metabolism

1. 4-Aminobutyraldehyde:nad[c]+ oxidoreductase, EC 1.2.1.3
   4-Aminobutanal + H2O + NADP+ <=> 4-Aminobutanoate + 2 H+ + NADPH  (cytoplasm)
   Genes: 622312.4.peg.3048
2. 3-Aminopropanoate:2-oxoglutarate aminotransferase, irreversible, EC 2.6.1.19, 2.6.1.55
   L-glutamate(1-) + 3-oxopropanoate => 2-Oxoglutarate + beta-alanine  (cytoplasm)
Subsystem: beta-Alanine metabolism

1. 2 aminoethylphosphonate pyruvate transaminase, EC 2.6.1.37
   (2-Aminoethyl)phosphonate + pyruvate => L-alanine + Phosphonoacetaldehyde  (cytoplasm)
   Genes: 622312.4.peg.2263
Subsystem: Phosphonate and phosphinate metabolism

1. Choline sulfate sulfohydrolase, EC 3.1.6.6
   Choline sulfate + H2O => Choline + H+ + sulfate  (cytoplasm)
   Genes: 622312.4.peg.2394 or 622312.4.peg.2399 or 622312.4.peg.2445
Subsystem: Alternate Carbon and Nitrogen source, Amines and Polyamines Metabolism

1. dihydroneopterin aldolase, EC 4.1.2.25
   Dihydroneopterin => 2-Amino-4-hydroxy-6-hydroxymethyl-7,8-dihydropteridine + glycolaldehyde  (cytoplasm)
   Genes: 622312.4.peg.88
2. dihydropteroate synthase, EC 2.5.1.15
   2-Amino-4-hydroxy-6-hydroxymethyl-7,8-dihydropteridine + 4-Aminobenzoate => Dihydropteroate + H2O  (cytoplasm)
   Genes: 622312.4.peg.87
Subsystem: Folate biosynthesis

1. methylmalonate-semialdehyde dehydrogenase (propanol), EC 1.2.1.27
   CoA + NAD+ + Propanal => H+ + NADH + Propanoyl-CoA  (cytoplasm)
   Genes: 622312.4.peg.1534
Subsystem: 1 2 Propanediol Catabolism

1. 3-oxopropanoate synthase, EC 4.1.1.-
   acetaldehyde + CO2 => H+ + 3-oxopropanoate  (cytoplasm)
Subsystem: Chloroalkane and chloroalkene degradation